Cardiolipin Biosynthesis CL(16:0/i-19:0/i-19:0/23:0) (SMP0209099)

Organism: Homo sapiens
Category: Metabolite Pathway / Metabolic

Description:
Cardiolipin (CL) is an important component of the inner mitochondrial membrane where it constitutes about 20% of the total lipid composition. It is essential for the optimal function of numerous enzymes that are involved in mitochondrial energy metabolism (Wikipedia). Cardiolipin biosynthesis occurs mainly in the mitochondria, but there also exists an alternative synthesis route for CDP-diacylglycerol that takes place in the endoplasmic reticulum. This second route may supplement this pathway. All membrane-localized enzymes are coloured dark green in the image. First, dihydroxyacetone phosphate (or glycerone phosphate) from glycolysis is used by the cytosolic enzyme glycerol-3-phosphate dehydrogenase [NAD(+)] to synthesize sn-glycerol 3-phosphate. Second, the mitochondrial outer membrane enzyme glycerol-3-phosphate acyltransferase esterifies an acyl-group to the sn-1 position of sn-glycerol 3-phosphate to form 1-acyl-sn-glycerol 3-phosphate (lysophosphatidic acid or LPA). Third, the enzyme 1-acyl-sn-glycerol-3-phosphate acyltransferase converts LPA into phosphatidic acid (PA or 1,2-diacyl-sn-glycerol 3-phosphate) by esterifying an acyl-group to the sn-2 position of the glycerol backbone. PA is then transferred to the inner mitochondrial membrane to continue cardiolipin synthesis. Fourth, magnesium-dependent phosphatidate cytidylyltransferase catalyzes the conversion of PA into CDP-diacylglycerol. Fifth, CDP-diacylglycerol--glycerol-3-phosphate 3-phosphatidyltransferase synthesizes phosphatidylglycerophosphate (PGP). Sixth, phosphatidylglycerophosphatase and protein-tyrosine phosphatase dephosphorylates PGP to form phosphatidylglycerol (PG). Last, cardiolipin synthase catalyzes the synthesis of cardiolipin by transferring a phosphatidyl group from a second CDP-diacylglycerol to PG. It requires a divalent metal cation cofactor.

References:
PMID 16678169, PMID 21173190, PMID 22409430, PMID 18238778, PMID 16460752, PMID 24549054, PMID 7772607, PMID 14702039, PMID 17974005